EMBL GEMs Sellimonas intestinalis BR72: Methylglyoxal Metabolism
Organism: Sellimonas intestinalis BR72
5 reactions and 5 genes.
The model file names no subsystems; reactions are grouped by the subsystem or pathway that their identifiers have in BiGG, VMH, KEGG or MetaCyc, so a group may be only a fragment of its pathway.

- H+ + D-Lactaldehyde + NADH ⇌ (R)-Propane-1,2-diol + NAD+ in the cytosol. Lacaldehyde reductase (R-propane-1,2-diol forming) (EC 1.1.1.77), no gene assigned.
- Dihydroxyacetone phosphate → Methylglyoxal + Phosphate in the cytosol. Methylglyoxal synthase (EC 4.2.3.3), encoded by ACI3DL_RS05905 or ACI3DL_RS12060 (can also be spontaneous).
- H+ + Methylglyoxal + NADPH → Acetol + NADP+ in the cytosol. Aldose reductase (methylglyoxal) (EC 1.1.1.-), encoded by ACI3DL_RS07915.
- Reduced glutathione + Methylglyoxal → (R)-S-Lactoylglutathione in the cytosol. Lactoylglutathione lyase (EC 4.4.1.5), encoded by ACI3DL_RS06200.
- H2O + (R)-S-Lactoylglutathione → Reduced glutathione + H+ + D-Lactate in the cytosol. Hydroxyacylglutathione hydrolase (EC 3.1.2.6), encoded by ACI3DL_RS08570.